One subsystem of Nitrosomonas_europaea_ATCC_19718_SEED_model (chaplenf/microBiome-v2.1), a genome-scale metabolic model of Nitrosomonas europaea ATCC 19718: 10 reactions and 14 genes.
The model file names no subsystems; reactions are grouped by the subsystem or pathway that their identifiers have in BiGG, VMH, KEGG or MetaCyc, so a group may be only a fragment of its pathway.

reaction | equation | compartment | EC | gene rule | PMID
(S)-Malate:CoA ligase (ADP-forming) | ATP + CoA + L-Malate ⇌ ADP + Phosphate + Malyl-CoA | cytosol | 6.2.1.9 | peg.1738 and peg.1737 | -
(3S)-3-Carboxy-3-hydroxypropanoyl-CoA glyoxylate-lyase | Malyl-CoA ⇌ Acetyl-CoA + Glyoxalate | cytosol | 4.1.3.24 | - | -
glycolaldehyde:NAD+ oxidoreductase | H2O + NADH_C21H27N7O14P2 + Glycolaldehyde ⇌ NADH + 2 H+ + Glycolate | cytosol | 1.2.1.21 | - | -
(S)-2-Hydroxy-acid:oxygen 2-oxidoreductase | O2 + Glycolate → H2O2 + Glyoxalate | cytosol | 1.1.3.15 | peg.651 and peg.652 and peg.653 and peg.1603 and peg.2031 | -
L-Glutamate:ferredoxin oxidoreductase (transaminating) | 2 L-Glutamate + 2 Oxidizedferredoxin ⇌ 2-Oxoglutarate + L-Glutamine + 2 H+ + 2 Reducedferredoxin | cytosol | 1.4.7.1 | peg.2028 | -
(R)-Glycerate:NAD+ oxidoreductase | NADH_C21H27N7O14P2 + Glycerate ⇌ NADH + H+ + Tartronate semialdehyde | cytosol | 1.1.1.60 | peg.654 | -
(R)-Glycerate:NADP+ oxidoreductase | NADP + Glycerate ⇌ NADPH + H+ + Tartronate semialdehyde | cytosol | 1.1.1.60 | peg.654 | -
hydrogen-peroxide:hydrogen-peroxide oxidoreductase | 2 H2O2 → 2 H2O + O2 | cytosol | 1.11.1.6 | peg.1184 or peg.1807 | -
D-Ribulose 1,5-bisphosphate carboxy-lyase (dimerizing) | O2 + D-Ribulose 1,5-bisphosphate → 2 H+ + 3-Phosphoglycerate + 2-Phosphoglycolate | cytosol | 4.1.1.-, 4.1.1.39 | peg.1841 and peg.1842 | -
2-Phosphoglycolate phosphohydrolase | H2O + 2-Phosphoglycolate → Phosphate + H+ + Glycolate | cytosol | 3.1.3.18 | peg.2052 | -

Subsystem: Glyoxylate and dicarboxylate metabolism